De Novo Triacylglycerol Biosynthesis TG(20:1(11Z)/18:2(9Z,12Z)/20:3(5Z,8Z,11Z)) (SMP0155455)

Organism: Bos taurus
Category: Metabolite Pathway / Metabolic
Propagated by homology from SMP0022804

Description
A triglyceride (TG, triacylglycerol, TAG, or triacylglyceride) is an ester derived from glycerol and three fatty acids. Triglycerides are the main constituents of body fat in humans and other animals, as well as vegetable fat. They are also present in the blood to enable the bidirectional transference of adipose fat and blood glucose from the liver, and are a major component of human skin oils. (Wikipedia) De novo biosynthesis of triglycerides is also known as the phosphatidic acid pathway, and it is mainly associated with the liver and adipose tissue. All membrane-localized enzymes are coloured dark green in the image. First, dihydroxyacetone phosphate (or glycerone phosphate) from glycolysis is used by the cytosolic enzyme glycerol-3-phosphate dehydrogenase [NAD(+)] to synthesize sn-glycerol 3-phosphate. Second, the mitochondrial outer membrane enzyme glycerol-3-phosphate acyltransferase esterifies an acyl-group to the sn-1 position of sn-glycerol 3-phosphate to form 1-acyl-sn-glycerol 3-phosphate (lysophosphatidic acid or LPA). The next three steps are localized to the endoplasmic reticulum membrane. The enzyme 1-acyl-sn-glycerol-3-phosphate acyltransferase converts LPA into phosphatidic acid (1,2-diacyl-sn-glycerol 3-phosphate) by esterifying an acyl-group to the sn-2 position of the glycerol backbone. Next, magnesium-dependent phosphatidate phosphatase catalyzes the conversion of phosphatidic acid into diacylglycerol. Last, the enzyme diacylglycerol O-acyltransferase synthesizes triacylglycerol from diacylglycerol and a fatty acyl-CoA.

Reactions among these elements
1. Dihydroxyacetone phosphate + NADH => Glycerol 3-phosphate + NAD; enzyme: Glycerol-3-phosphate dehydrogenase [NAD(+)], cytoplasmic (GPD1)
2. Gondoyl-CoA + Glycerol 3-phosphate => Coenzyme A + LysoPA(20:1(11Z)/0:0); enzyme: Glycerol-3-phosphate acyltransferase (GNPAT)
3. LysoPA(20:1(11Z)/0:0) + Linoleoyl-CoA => Coenzyme A + PA(20:1(11Z)/18:2(9Z,12Z)); enzyme: 1-Acyl-sn-glycerol-3-phosphate acyltransferase
4. PA(20:1(11Z)/18:2(9Z,12Z)) + Water => DG(20:1(11Z)/18:2(9Z,12Z)/0:0) + Phosphate; enzyme: Phosphatidate phosphatase
5. DG(20:1(11Z)/18:2(9Z,12Z)/0:0) + Meadoyl-CoA => TG(20:1(11Z)/18:2(9Z,12Z)/20:3(5Z,8Z,11Z)) + Coenzyme A; enzyme: Diacylglycerol O-acyltransferase

Proteins
Glycerol-3-phosphate dehydrogenase [NAD(+)], cytoplasmic (GPD1, Q5EA88)

Metabolites
Coenzyme A; DG(20:1(11Z)/18:2(9Z,12Z)/0:0); Dihydroxyacetone phosphate; Glycerol 3-phosphate; Gondoyl-CoA; Hydrogen Ion; Linoleoyl-CoA; LysoPA(20:1(11Z)/0:0); Meadoyl-CoA; NAD; NADH; PA(20:1(11Z)/18:2(9Z,12Z)); Phosphate; TG(20:1(11Z)/18:2(9Z,12Z)/20:3(5Z,8Z,11Z)); Water

References
PMID 16305752, PMID 16276094, PMID 11860120, PMID 19393038, PMID 11827942, PMID 12077321